Serinicoccus-marinus (paromita98/RECONSTRUCTION-OF-GENOME-SCALE-METABOLIC-MODEL): BIFIDOSHUNT2
Organism: Serinicoccus marinus
38 reactions and 9 genes.

reaction | equation | compartment | EC | gene rule | PMID
ATP:D-glucose 6-phosphotransferase | D-Glucose + ATP => H+ + ADP + D-glucose-6-phosphate | cytosol | 2.7.1.1, 2.7.1.2 | - | -
D-glucose-6-phosphate aldose-ketose-isomerase | D-glucose-6-phosphate <=> D-fructose-6-phosphate | cytosol | 5.3.1.9 | - | -
D-Fructose 6-phosphate:D-glyceraldehyde-3-phosphate glycolaldehyde transferase | D-fructose-6-phosphate + Glyceraldehyde3-phosphate <=> D-Xylulose5-phosphate + D-Erythrose4-phosphate | cytosol | 2.2.1.1 | NZ_CP043808_1_1768517_1770508 | -
D-Ribulose-5-phosphate 3-epimerase | D-Ribulose5-phosphate <=> D-Xylulose5-phosphate | cytosol | 5.1.3.1 | - | -
Sedoheptulose-7-phosphate:D-glyceraldehyde-3-phosphate glycolaldehyde transferase | Glyceraldehyde3-phosphate + Sedoheptulose7-phosphate <=> ribose-5-phosphate + D-Xylulose5-phosphate | cytosol | 2.2.1.1 | NZ_CP043808_1_1768517_1770508 | -
D-ribose-5-phosphate aldose-ketose-isomerase | ribose-5-phosphate <=> D-Ribulose5-phosphate | cytosol | 5.3.1.6 | - | -
D-ribose-5-phosphate aldose-ketose-isomerase | alpha-D-Ribose 5-phosphate <=> D-Ribulose5-phosphate | cytosol | 5.3.1.6 | - | -
sedoheptulose-7-phosphate:D-glyceraldehyde-3-phosphate glycolaldehydetransferase | ribose-5-phosphate + Aminofructose 6-phosphate <=> Sedoheptulose7-phosphate + Iminoerythrose 4-phosphate | cytosol | 2.2.1.1 | NZ_CP043808_1_1768517_1770508 | -
sedoheptulose-7-phosphate:D-glyceraldehyde-3-phosphate glyceronetransferase | Glyceraldehyde3-phosphate + Sedoheptulose7-phosphate <=> D-fructose-6-phosphate + D-Erythrose4-phosphate | cytosol | 2.2.1.2 | NZ_CP043808_1_1770702_1771742 | -
beta-D-Glucose 6-phosphate ketol-isomerase | beta-D-Glucose 6-phosphate <=> D-fructose-6-phosphate | cytosol | 5.3.1.9 | - | -
beta-D-Fructose 6-phosphate:D-glyceraldehyde-3-phosphate glycolaldehyde transferase | Glyceraldehyde3-phosphate + 6-O-phosphonato-beta-D-fructofuranose <=> D-Xylulose5-phosphate + D-Erythrose4-phosphate | cytosol | 2.2.1.1 | NZ_CP043808_1_1768517_1770508 | -
D-xylulose-5-phosphate:thiamin diphosphate glycolaldehydetransferase | TPP + D-Xylulose5-phosphate <=> Glyceraldehyde3-phosphate + 2-(1,2-Dihydroxyethyl)-TPP | cytosol | 2.2.1.1 | NZ_CP043808_1_1768517_1770508 | -
D-Glyceraldehyde-3-phosphate:NAD+ oxidoreductase(phosphorylating) | Phosphate + NAD + Glyceraldehyde3-phosphate <=> H+ + NADH + 1,3-Bisphospho-D-glycerate | cytosol | 1.2.1.12 | NZ_CP043808_1_1779949_1778963 | -
ATP:3-phospho-D-glycerate 1-phosphotransferase | 3-Phosphoglycerate + ATP <=> ADP + 1,3-Bisphospho-D-glycerate | cytosol | 2.7.2.3 | NZ_CP043808_1_1778951_1777737 | -
Sedoheptulose-7-phosphate:D-glyceraldehyde-3-phosphate glycolaldehyde transferase | Glyceraldehyde3-phosphate + Sedoheptulose7-phosphate <=> D-Xylulose5-phosphate + alpha-D-Ribose 5-phosphate | cytosol | 2.2.1.1 | NZ_CP043808_1_1768517_1770508 | -
sedoheptulose-7-phosphate:D-glyceraldehyde-3-phosphate glycolaldehydetransferase | Aminofructose 6-phosphate + alpha-D-Ribose 5-phosphate <=> Sedoheptulose7-phosphate + Iminoerythrose 4-phosphate | cytosol | 2.2.1.1 | NZ_CP043808_1_1768517_1770508 | -
D-Sedoheptulose-7-phosphate:thiamin diphosphate glycolaldehydetransferase | TPP + Sedoheptulose7-phosphate <=> ribose-5-phosphate + 2-(1,2-Dihydroxyethyl)-TPP | cytosol | 2.2.1.1 | NZ_CP043808_1_1768517_1770508 | -
D-Sedoheptulose-7-phosphate:thiamin diphosphate glycolaldehydetransferase | TPP + Sedoheptulose7-phosphate <=> 2-(1,2-Dihydroxyethyl)-TPP + alpha-D-Ribose 5-phosphate | cytosol | 2.2.1.1 | NZ_CP043808_1_1768517_1770508 | -
alpha-D-Glucose 6-phosphate ketol-isomerase | D-glucose-6-phosphate <=> beta-D-Glucose 6-phosphate | cytosol | 5.3.1.9 | - | -
ATP:acetate phosphotransferase | ATP + Acetate <=> ADP + Acetylphosphate | cytosol | 2.7.2.1 | NZ_CP043808_1_1576087_1575014 | -
2-phospho-D-glycerate hydro-lyase (phosphoenolpyruvate-forming) | 2-Phospho-D-glycerate <=> H2O + Phosphoenolpyruvate | cytosol | 4.2.1.11 | NZ_CP043808_1_557646_558617 | -
ATP:pyruvate 2-O-phosphotransferase | H+ + ADP + Phosphoenolpyruvate => Pyruvate + ATP | cytosol | 2.7.1.40 | NZ_CP043808_1_1817738_1816320 | -
(S)-Lactate:NAD+ oxidoreductase | NAD + L-Lactate <=> H+ + Pyruvate + NADH | cytosol | 1.1.1.27 | NZ_CP043808_1_962032_962919 | -
GTP:pyruvate 2-O-phosphotransferase | H+ + Phosphoenolpyruvate + GDP => Pyruvate + GTP | cytosol | 2.7.1.40 | NZ_CP043808_1_1817738_1816320 | -
CTP:pyruvate 2-O-phosphotransferase | H+ + Phosphoenolpyruvate + CDP => Pyruvate + CTP | cytosol | 2.7.1.40 | NZ_CP043808_1_1817738_1816320 | -
UTP:pyruvate 2-O-phosphotransferase | H+ + UDP + Phosphoenolpyruvate => Pyruvate + UTP | cytosol | 2.7.1.40 | NZ_CP043808_1_1817738_1816320 | -
ITP:pyruvate 2-O-phosphotransferase | H+ + Phosphoenolpyruvate + IDP => Pyruvate + ITP | cytosol | 2.7.1.40 | NZ_CP043808_1_1817738_1816320 | -
dATP:pyruvate 2-O-phosphotransferase | H+ + Phosphoenolpyruvate + dADP => Pyruvate + dATP | cytosol | 2.7.1.40 | NZ_CP043808_1_1817738_1816320 | -
dGTP:pyruvate 2-O-phosphotransferase | H+ + Phosphoenolpyruvate + dGDP => Pyruvate + dGTP | cytosol | 2.7.1.40 | NZ_CP043808_1_1817738_1816320 | -
NTP:pyruvate O2-phosphotransferase | H+ + Phosphoenolpyruvate + NDP => Pyruvate + NTP | cytosol | 2.7.1.40 | NZ_CP043808_1_1817738_1816320 | -
2,3-bisphospho-D-glycerate 2-phosphohydrolase | H2O + DPG => Phosphate + 2 H+ + 3-Phosphoglycerate | cytosol | 5.4.2.11, 3.1.3.13 | NZ_CP043808_1_2774420_2773683 | -
2-Phospho-D-glycerate 2,3-phosphomutase | 2-Phospho-D-glycerate <=> 3-Phosphoglycerate | cytosol | 5.4.2.11, 3.1.3.13 | NZ_CP043808_1_2774420_2773683 | -
ATP:beta-D-glucose 6-phosphotransferase | beta-D-Glucose + ATP => H+ + ADP + beta-D-Glucose 6-phosphate | cytosol | 2.7.1.1, 2.7.1.2 | - | -
3-Mercaptolactate:NAD+ oxidoreductase | NAD + 3-Mercaptolactate <=> H+ + NADH + Mercaptopyruvate | cytosol | 1.1.1.27 | NZ_CP043808_1_962032_962919 | -
3-Phospho-D-erythronate hydro-lyase | 3-Phospho-D-erythronate <=> H2O + Phosphoenol-4-deoxy-3-tetrulosonate | cytosol | 4.2.1.11 | NZ_CP043808_1_557646_558617 | -
ATP:alpha-D-glucose 6-phosphotransferase | ATP + ALPHA-D-GLUCOSE => H+ + ADP + 6-O-phosphonato-alpha-D-glucopyranose | cytosol | 2.7.1.1, 2.7.1.2 | - | -
alpha-D-Glucose 6-phosphate ketol-isomerase | 6-O-phosphonato-alpha-D-glucopyranose <=> 6-O-phosphonato-beta-D-fructofuranose | cytosol | 5.3.1.9 | - | -
Ribulose Phosphate 3 Epimerase | L-ribulose-5-phosphate <=> L-Xylulose 5-phosphate | cytosol | 5.1.3.1 | - | -